Propanoate metabolism - Cutibacterium acnes HL096PA1
KEGG pathway pach00640
Organism: Cutibacterium acnes HL096PA1 (Prokaryotes > Bacteria > Actinomycetota > Cutibacterium)
The steps and any description are KEGG's general ones. This genome's genes are matched to them by orthology.
Class: Metabolism > Carbohydrate metabolism

Propanoyl-CoA metabolism, propanoyl-CoA => succinyl-CoA (module M00741, partly present):
1. Propanoyl-CoA => (S)-Methylmalonyl-CoA. ATP + Propanoyl-CoA + HCO3- <=> ADP + Orthophosphate + (S)-Methylmalonyl-CoA (R01859, EC 6.4.1.3). Catalysed by acetyl-CoA/propionyl-CoA/long-chain acyl-CoA carboxylase, biotin carboxylase, biotin carboxyl carrier protein: PAGK_1648; propionyl-CoA/long-chain acyl-CoA carboxylase carboxyl transferase subunit: PAGK_1636.
2. (S)-Methylmalonyl-CoA <=> (R)-Methylmalonyl-CoA. (R)-Methylmalonyl-CoA <=> (S)-Methylmalonyl-CoA (R02765, EC 5.1.99.1). Catalysed by methylmalonyl-CoA/ethylmalonyl-CoA epimerase: PAGK_1049.
3. (R)-Methylmalonyl-CoA <=> Succinyl-CoA (R00833, EC 5.4.99.2). Catalysed by methylmalonyl-CoA mutase: PAGK_1532, PAGK_1533.

Further reactions:
3-Oxopropanoate => Acetyl-CoA. 3-Oxopropanoate + CoA + NAD+ <=> Acetyl-CoA + CO2 + NADH + H+ (R00705, EC 1.2.1.18, 1.2.1.27). Catalysed by malonate-semialdehyde dehydrogenase (acetylating) / methylmalonate-semialdehyde dehydrogenase: PAGK_0478.
3-Oxopropanoate => Acetyl-CoA. 3-Oxopropanoate + CoA + NADP+ <=> Acetyl-CoA + CO2 + NADPH + H+ (R00706, EC 1.2.1.18). Catalysed by malonate-semialdehyde dehydrogenase (acetylating) / methylmalonate-semialdehyde dehydrogenase: PAGK_0478.
(Z)-But-2-ene-1,2,3-tricarboxylate <=> (2S,3R)-3-Hydroxybutane-1,2,3-tricarboxylate. (2S,3R)-3-Hydroxybutane-1,2,3-tricarboxylate <=> (Z)-But-2-ene-1,2,3-tricarboxylate + H2O (R04425, EC 4.2.1.99). Catalysed by aconitate hydratase A / 2-methylisocitrate dehydratase: PAGK_1090.
Thiamin diphosphate + 2-Oxobutanoate => 2-(alpha-Hydroxypropyl)thiamine diphosphate. 2-Oxobutanoate + Thiamin diphosphate <=> 2-(alpha-Hydroxypropyl)thiamine diphosphate + CO2 (R10996, EC 1.2.4.4). Catalysed by 2-oxoisovalerate dehydrogenase E1 component subunit alpha: PAGK_1987; 2-oxoisovalerate dehydrogenase E1 component subunit beta: PAGK_1986.
2-(alpha-Hydroxypropyl)thiamine diphosphate + Enzyme N6-(lipoyl)lysine <=> Enzyme N6-(S-propyldihydrolipoyl)lysine + Thiamin diphosphate (R10997, EC 1.2.4.4). Catalysed by 2-oxoisovalerate dehydrogenase E1 component subunit alpha: PAGK_1987; 2-oxoisovalerate dehydrogenase E1 component subunit beta: PAGK_1986.
Enzyme N6-(S-propyldihydrolipoyl)lysine => Enzyme N6-(dihydrolipoyl)lysine + Propanoyl-CoA. Propanoyl-CoA + Enzyme N6-(dihydrolipoyl)lysine <=> CoA + Enzyme N6-(S-propyldihydrolipoyl)lysine (R10998, EC 2.3.1.168). Catalysed by 2-oxoisovalerate dehydrogenase E2 component (dihydrolipoyl transacylase): PAGK_1985.
Enzyme N6-(dihydrolipoyl)lysine => Enzyme N6-(lipoyl)lysine. Enzyme N6-(dihydrolipoyl)lysine + NAD+ <=> Enzyme N6-(lipoyl)lysine + NADH + H+ (R07618, EC 1.8.1.4). Catalysed by dihydrolipoyl dehydrogenase: PAGK_0927.
Acetyl-CoA => Malonyl-CoA. ATP + Acetyl-CoA + HCO3- <=> ADP + Orthophosphate + Malonyl-CoA (R00742, EC 6.4.1.2). Catalysed by acetyl-CoA/propionyl-CoA/long-chain acyl-CoA carboxylase, biotin carboxylase, biotin carboxyl carrier protein: PAGK_1648.
Malonyl-CoA <=> Acetyl-CoA. Malonyl-CoA + Pyruvate <=> Acetyl-CoA + Oxaloacetate (R00353, EC 2.1.3.1). Catalysed by methylmalonyl-CoA carboxyltransferase 5S subunit: PAGK_1921; methylmalonyl-CoA carboxyltransferase 12S subunit: PAGK_1919, PAGK_1920; methylmalonyl-CoA carboxyltransferase 1.3S subunit: PAGK_1918.
(S)-Methylmalonyl-CoA <=> Propanoyl-CoA. (S)-Methylmalonyl-CoA + Pyruvate <=> Propanoyl-CoA + Oxaloacetate (R00930, EC 2.1.3.1). Catalysed by methylmalonyl-CoA carboxyltransferase 5S subunit: PAGK_1921.
(S)-Methylmalonate semialdehyde => Propanoyl-CoA. (S)-Methylmalonate semialdehyde + CoA + NAD+ <=> Propanoyl-CoA + CO2 + NADH + H+ (R00935, EC 1.2.1.27). Catalysed by malonate-semialdehyde dehydrogenase (acetylating) / methylmalonate-semialdehyde dehydrogenase: PAGK_0478.
Succinate <=> Succinyl-CoA. ATP + Succinate + CoA <=> ADP + Orthophosphate + Succinyl-CoA (R00405, EC 6.2.1.5). Catalysed by succinyl-CoA synthetase alpha subunit: PAGK_1683; succinyl-CoA synthetase beta subunit: PAGK_1684.
2-Hydroxybutanoic acid <=> 2-Oxobutanoate. 2-Hydroxybutanoic acid + NAD+ <=> 2-Oxobutanoate + NADH + H+ (R01000, EC 1.1.1.27). Catalysed by L-lactate dehydrogenase: PAGK_0011, PAGK_1262, PAGK_1868.
